Pathway: Alanine, aspartate and glutamate metabolism - Pseudomonas sp. MT-1
KEGG pathway psmt00250
Organism: Pseudomonas sp. MT-1 (Prokaryotes > Bacteria > other Gammaproteobacteria > Pseudomonas)
Genes are placed on KEGG's reference pathway by orthology. The organism may not use every step.
Class: Metabolism > Amino acid metabolism

Reactions
  4-Aminobutanoate <=> Succinate semialdehyde. 4-Aminobutanoate + 2-Oxoglutarate <=> Succinate semialdehyde + L-Glutamate (R01648, EC 2.6.1.19). Catalysed by 5-aminovalerate/4-aminobutyrate aminotransferase: MT1_4168.
  Succinate semialdehyde => Succinate. Succinate semialdehyde + NAD+ + H2O <=> Succinate + NADH + H+ (R00713, EC 1.2.1.16). Catalysed by succinate-semialdehyde dehydrogenase / glutarate-semialdehyde dehydrogenase: MT1_0435, MT1_4169.
  Succinate semialdehyde => Succinate. Succinate semialdehyde + NADP+ + H2O <=> Succinate + NADPH + H+ (R00714, EC 1.2.1.16, 1.2.1.79). Catalysed by succinate-semialdehyde dehydrogenase / glutarate-semialdehyde dehydrogenase: MT1_0435, MT1_4169.
  L-Glutamate <=> Ammonia + 2-Oxoglutarate. L-Glutamate + NAD+ + H2O <=> 2-Oxoglutarate + Ammonia + NADH + H+ (R00243, EC 1.4.1.2). Catalysed by glutamate dehydrogenase: MT1_1987.
  L-Glutamate <=> Ammonia + 2-Oxoglutarate. L-Glutamate + NADP+ + H2O <=> 2-Oxoglutarate + Ammonia + NADPH + H+ (R00248, EC 1.4.1.13). Catalysed by glutamate synthase (NADPH) large chain: MT1_4224; glutamate synthase (NADPH) small chain: MT1_4223.
  L-Glutamine + 2-Oxoglutarate => L-Glutamate. 2 L-Glutamate + NADP+ <=> L-Glutamine + 2-Oxoglutarate + NADPH + H+ (R00114, EC 1.4.1.13). Catalysed by glutamate synthase (NADPH) large chain: MT1_4224; glutamate synthase (NADPH) small chain: MT1_4223.
  L-Glutamate => L-Glutamine. ATP + L-Glutamate + Ammonia <=> ADP + Orthophosphate + L-Glutamine (R00253, EC 6.3.1.2). Catalysed by glutamine synthetase: MT1_0031, MT1_0468, MT1_0470, MT1_2292.
  L-Glutamine => Ammonia + L-Glutamate. L-Glutamine + H2O <=> L-Glutamate + Ammonia (R00256, EC 3.5.1.2, 6.3.5.5). Catalysed by glutaminase: MT1_0064; carbamoyl-phosphate synthase large subunit: MT1_3702; carbamoyl-phosphate synthase small subunit: MT1_3703.
  L-Glutamine => Carbamoyl phosphate. 2 ATP + L-Glutamine + HCO3- + H2O <=> 2 ADP + Orthophosphate + L-Glutamate + Carbamoyl phosphate (R00575, EC 6.3.5.5). Catalysed by carbamoyl-phosphate synthase large subunit: MT1_3702; carbamoyl-phosphate synthase small subunit: MT1_3703.
  2-Oxoglutaramate => 2-Oxoglutarate. 2-Oxoglutaramate + H2O <=> 2-Oxoglutarate + Ammonia (R00269, EC 3.5.1.3). Catalysed by omega-amidase: MT1_1578.
  L-Glutamine => D-Glucosamine 6-phosphate. L-Glutamine + D-Fructose 6-phosphate <=> L-Glutamate + D-Glucosamine 6-phosphate (R00768, EC 2.6.1.16). Catalysed by glutamine---fructose-6-phosphate transaminase (isomerizing): MT1_0316.
  L-Glutamine => 5-Phosphoribosylamine. 5-Phosphoribosylamine + Diphosphate + L-Glutamate <=> L-Glutamine + 5-Phospho-alpha-D-ribose 1-diphosphate + H2O (R01072, EC 2.4.2.14). Catalysed by amidophosphoribosyltransferase: MT1_1940.
  (S)-1-Pyrroline-5-carboxylate <=> L-Glutamate. (S)-1-Pyrroline-5-carboxylate + NAD+ + 2 H2O <=> L-Glutamate + NADH + H+ (R00707, EC 1.2.1.88). Catalysed by RHH-type transcriptional regulator, proline utilization regulon repressor / proline dehydrogenase / delta 1-pyrroline-5-carboxylate dehydrogenase: MT1_2336, MT1_3504.
  (S)-1-Pyrroline-5-carboxylate <=> L-Glutamate. (S)-1-Pyrroline-5-carboxylate + NADP+ + 2 H2O <=> L-Glutamate + NADPH + H+ (R00708, EC 1.2.1.88). Catalysed by RHH-type transcriptional regulator, proline utilization regulon repressor / proline dehydrogenase / delta 1-pyrroline-5-carboxylate dehydrogenase: MT1_2336, MT1_3504.
  L-Alanine <=> Pyruvate. L-Alanine + 2-Oxoglutarate <=> Pyruvate + L-Glutamate (R00258, EC 2.6.1.2). Catalysed by alanine-synthesizing transaminase: MT1_1827.
  2-Oxosuccinamate => Oxaloacetate. 2-Oxosuccinamate + H2O <=> Oxaloacetate + Ammonia (R00348, EC 3.5.1.3). Catalysed by omega-amidase: MT1_1578.
  L-Aspartate <=> Oxaloacetate. L-Aspartate + 2-Oxoglutarate <=> Oxaloacetate + L-Glutamate (R00355, EC 2.6.1.1). Catalysed by aspartate aminotransferase: MT1_3938.
  L-Aspartate => Oxaloacetate. L-Aspartate + H2O + Oxygen <=> Oxaloacetate + Ammonia + Hydrogen peroxide (R00357, EC 1.4.3.16). Catalysed by L-aspartate oxidase: MT1_3524.
  L-Asparagine => L-Aspartate. L-Asparagine + H2O <=> L-Aspartate + Ammonia (R00485, EC 3.5.1.1). Catalysed by L-asparaginase: MT1_0578.
  L-Aspartate => Fumarate. L-Aspartate <=> Fumarate + Ammonia (R00490, EC 4.3.1.1). Catalysed by aspartate ammonia-lyase: MT1_0583.
  L-Aspartate <=> L-Asparagine. ATP + L-Aspartate + L-Glutamine + H2O <=> AMP + Diphosphate + L-Asparagine + L-Glutamate (R00578, EC 6.3.5.4). Catalysed by asparagine synthase (glutamine-hydrolysing): MT1_2866.
  L-Aspartate => N6-(1,2-Dicarboxyethyl)-AMP. GTP + IMP + L-Aspartate <=> GDP + Orthophosphate + N6-(1,2-Dicarboxyethyl)-AMP (R01135, EC 6.3.4.4). Catalysed by adenylosuccinate synthase: MT1_1110.
  N6-(1,2-Dicarboxyethyl)-AMP => Fumarate. N6-(1,2-Dicarboxyethyl)-AMP <=> Fumarate + AMP (R01083, EC 4.3.2.2). Catalysed by adenylosuccinate lyase: MT1_2094.
  L-Aspartate => N-Carbamoyl-L-aspartate. Carbamoyl phosphate + L-Aspartate <=> Orthophosphate + N-Carbamoyl-L-aspartate (R01397, EC 2.1.3.2). Catalysed by aspartate carbamoyltransferase catalytic subunit: MT1_0759.
  L-Aspartate => N-(L-Arginino)succinate. ATP + L-Citrulline + L-Aspartate <=> AMP + Diphosphate + N-(L-Arginino)succinate (R01954, EC 6.3.4.5). Catalysed by argininosuccinate synthase: MT1_3541.
  N-(L-Arginino)succinate => Fumarate. N-(L-Arginino)succinate <=> Fumarate + L-Arginine (R01086, EC 4.3.2.1). Catalysed by argininosuccinate lyase: MT1_4265.
